Valine, leucine, and isoleucine metabolism in an organism or community that the file does not name
Subsystem of P3_C10 (Mvgnu/glyclact), a genome-scale metabolic model of an organism or community that the file does not name. It holds 22 reactions and 26 genes.
The model file names no subsystems; reactions are grouped by the subsystem or pathway that their identifiers have in BiGG, VMH, KEGG or MetaCyc, so a group may be only a fragment of its pathway.

1. Acyl CoA dehydrogenase  isobutyryl CoA, EC 1.3.99.2
   2 Isobutyryl-CoA + O2 => 2 2-Methylprop-2-enoyl-CoA + 2 H2O  (cytosol)
   Genes: DEICAJGL_00481 or DEICAJGL_01190 or DEICAJGL_01886
   MetaNetX MNXR95362

2. Dihydroxy-acid dehydratase (2,3-dihydroxy-3-methylbutanoate), EC 4.2.1.9
   (R)-2,3-Dihydroxy-3-methylbutanoate => 3-Methyl-2-oxobutanoate + H2O  (cytosol)
   Genes: DEICAJGL_04091
   Rhea 24809, 24810; KEGG R04441; MetaNetX MNXR97358

3. 2-isopropylmalate synthase, EC 2.3.3.13
   3-Methyl-2-oxobutanoate + Acetyl-CoA + H2O => 3-Carboxy-3-hydroxy-4-methylpentanoate + CoA + H+  (cytosol)
   Genes: DEICAJGL_02659 or DEICAJGL_05684
   Rhea 21524, 21525; KEGG R01213; MetaNetX MNXR100879

4. 2-isopropylmalate hydratase, EC 4.2.1.33
   2-Isopropylmaleate + H2O <=> 3-Carboxy-3-hydroxy-4-methylpentanoate  (cytosol)
   Genes: DEICAJGL_05681 or DEICAJGL_05682 or (DEICAJGL_05681 and DEICAJGL_05682)
   Rhea 16293, 16294; KEGG R03968; MetaNetX MNXR100826

5. Valine dehydrogenase, EC 1.4.1.23, 1.4.1.9
   H2O + NAD+ + L-Valine <=> 3-Methyl-2-oxobutanoate + H+ + NADH + Ammonium  (cytosol)
   Genes: DEICAJGL_03866
   Rhea 30763, 30764; KEGG R01434; MetaNetX MNXR105183

6. Valine transaminase, EC 2.6.1.42, 2.6.1.6
   2-Oxoglutarate + L-Valine <=> 3-Methyl-2-oxobutanoate + L-Glutamate  (cytosol)
   Genes: DEICAJGL_01885 or DEICAJGL_04087
   Rhea 24813, 24814; KEGG R01214; MetaNetX MNXR96230

7. Valine-pyruvate aminotransferase, EC 2.6.1.66
   3-Methyl-2-oxobutanoate + L-Alanine <=> Pyruvate + L-Valine  (cytosol)
   Genes: DEICAJGL_00668
   Rhea 22912, 22913; KEGG R01215; MetaNetX MNXR105217

8. 2-aceto-2-hydroxybutanoate synthase, EC 2.2.1.6
   2-Oxobutanoate + H+ + Pyruvate => (S)-2-Aceto-2-hydroxybutanoate + CO2  (cytosol)
   Genes: DEICAJGL_04039 or DEICAJGL_04088 or DEICAJGL_04196 or (DEICAJGL_04039 and DEICAJGL_04089) or (DEICAJGL_05686 and DEICAJGL_05687)
   Rhea 27654, 27655; KEGG R08648; MetaNetX MNXR95260

9. Ketol-acid reductoisomerase (2-Acetolactate), EC 1.1.1.86
   (S)-2-Aceto-2-hydroxybutanoate + H+ + NADPH <=> (R)-2,3-Dihydroxy-3-methylpentanoate + NADP+  (cytosol)
   Genes: DEICAJGL_04090 or DEICAJGL_05685
   Rhea 13493, 13494; MetaNetX MNXR100902

10. Dihydroxy-acid dehydratase (2,3-dihydroxy-3-methylpentanoate), EC 4.2.1.9
   (R)-2,3-Dihydroxy-3-methylpentanoate => (S)-3-Methyl-2-oxopentanoate + H2O  (cytosol)
   Genes: DEICAJGL_04091
   Rhea 27694, 27695; KEGG R05070; MetaNetX MNXR97359

11. Isoleucine transaminase, EC 2.6.1.42
   2-Oxoglutarate + L-Isoleucine <=> (S)-3-Methyl-2-oxopentanoate + L-Glutamate  (cytosol)
   Genes: DEICAJGL_04087
   Rhea 24801, 24802; KEGG R02199; MetaNetX MNXR96228

12. Leucine transaminase, EC 2.6.1.42, 2.6.1.6, 2.6.1.67
   2-Oxoglutarate + L-Leucine <=> 4-Methyl-2-oxopentanoate + L-Glutamate  (cytosol)
   Genes: DEICAJGL_04087
   Rhea 18321, 18322; KEGG R01090; MetaNetX MNXR96229

13. L leucine dehydrogenase, EC 1.4.1.9
   H2O + L-Leucine + NAD+ <=> 4-Methyl-2-oxopentanoate + H+ + NADH + Ammonium  (cytosol)
   Genes: DEICAJGL_03866
   Rhea 12220, 12221; KEGG R01088; MetaNetX MNXR101096

14. Acetolactate synthase, EC 2.2.1.6
   H+ + 2 Pyruvate => (S)-2-Acetolactate + CO2  (cytosol)
   Genes: DEICAJGL_04039 or DEICAJGL_04088 or DEICAJGL_04196 or (DEICAJGL_04039 and DEICAJGL_04089) or (DEICAJGL_05686 and DEICAJGL_05687)
   Rhea 25249, 25250; KEGG R00226; MetaNetX MNXR95271

15. Ketol-acid reductoisomerase (2,3-dihydroxy-3-methylbutanoate), EC 1.1.1.383, 1.1.1.86
   (R)-2,3-Dihydroxy-3-methylbutanoate + NADP+ <=> (S)-2-Acetolactate + H+ + NADPH  (cytosol)
   Genes: DEICAJGL_04090 or DEICAJGL_05685
   Rhea 22068, 22069; KEGG R04439; MetaNetX MNXR97523

16. 3-hydroxyisobutyrate dehydrogenase, EC 1.1.1.35
   3-Hydroxy-2-methylpropanoate + NAD+ => H+ + (S)-Methylmalonate semialdehyde + NADH  (cytosol)
   Genes: DEICAJGL_02206
   MetaNetX MNXR100633

17. 3-isopropylmalate dehydrogenase, EC 1.1.1.85
   3-Carboxy-2-hydroxy-4-methylpentanoate + NAD+ => 3-Carboxy-4-methyl-2-oxopentanoate + H+ + NADH  (cytosol)
   Genes: DEICAJGL_05683
   Rhea 10892, 10893; KEGG R04426; MetaNetX MNXR100878

18. 2-Oxo-4-methyl-3-carboxypentanoate decarboxylation, EC 1.1.1.85
   3-Carboxy-4-methyl-2-oxopentanoate + H+ => 4-Methyl-2-oxopentanoate + CO2  (cytosol)
   Genes: none (spontaneous)
   Rhea 25078, 25079; KEGG R01652; MetaNetX MNXR102180

19. 3-isopropylmalate dehydratase, EC 4.2.1.33
   3-Carboxy-2-hydroxy-4-methylpentanoate <=> 2-Isopropylmaleate + H2O  (cytosol)
   Genes: DEICAJGL_05681 and DEICAJGL_05682
   Rhea 10676, 10677; KEGG R04001; MetaNetX MNXR100827

20. Methylmalonate semialdehyde dehydrogenase, EC 1.2.1.27
   2-Methyl-3-oxopropanoate + CoA + NAD+ => CO2 + NADH + Propanoyl-CoA  (cytosol)
   Genes: DEICAJGL_04024 or DEICAJGL_04210
   KEGG R00922; MetaNetX MNXR101662

21. L-threonine deaminase, EC 4.3.1.19
   L-Threonine => 2-Oxobutanoate + Ammonium  (cytosol)
   Genes: DEICAJGL_01975 or DEICAJGL_04039 or DEICAJGL_04092
   Rhea 22108, 22109; KEGG R00996; MetaNetX MNXR104714

22. Isoleucine biosynthesi step i
   2-Oxobutanoate + Hydroxy ethyl Thiamin diphosphate => (S)-2-Aceto-2-hydroxybutanoate + Thiamine diphosphate  (cytosol)
   Genes: DEICAJGL_04039
   MetaNetX MNXR105294